RNA degradation - Limosilactobacillus reuteri I5007
KEGG pathway lrt03018
Organism: Limosilactobacillus reuteri I5007 (Prokaryotes > Bacteria > Bacilli > Limosilactobacillus)
Derived from the reference map by orthology, which does not show that the pathway is active here.
Class: Genetic Information Processing > Folding, sorting and degradation

Genes
* LRI_1544: Phosphopyruvate hydratase [K01689; EC 4.2.1.11]
* LRI_1538: ribonuclease R [K12573; EC 3.1.13.1]
* LRI_1713: ATP-dependent RNA helicase [K05592; EC 5.6.2.7]
* LRI_1149: ATP-dependent DNA helicase RecQ [K03654; EC 5.6.2.4]
* LRI_1392: hypothetical protein [K18682; EC 3.1.-.-]
* LRI_0458: beta-lactamase domain protein [K12574; EC 3.1.-.-]
* LRI_1257: metallo-beta-lactamase superfamily protein [K12574; EC 3.1.-.-]
* dnaK (LRI_1200): heat shock protein DnaK [K04043]
* groEL (LRI_1586): chaperonin GroEL [K04077; EC 5.6.1.7]
* LRI_1601: polyphosphate kinase [K00937; EC 2.7.4.1]
